filtered-Reactions.tbl (DriesClose/Validation-PaRMMoSaHN): glucosinolate biosynthesis from trihomomethionine
Organism: an organism or community that the file does not name
7 reactions and 3 genes.

reaction | equation | compartment | EC | gene rule | PMID
L-Cysteine hydrogen-sulfide-lyase (deaminating; pyruvate-forming) | H2O + L-Cysteine -> H+ + Pyruvate + NH3 + H2S | cytosol | 4.4.1.1, 4.2.1.15 | MAHDIM_00730 or MAHDIM_04655 or MAHDIM_11165 | -
L-Cystine L-Cysteine-lyase (deaminating) | H2O + L-Cystine <-> Pyruvate + NH3 + Thiocysteine | cytosol | 4.4.1.1, 4.2.1.15 | MAHDIM_00730 or MAHDIM_04655 or MAHDIM_11165 | -
Cystathionine L-homocysteine-lyase (deaminating) | H2O + Cystathionine -> Pyruvate + NH3 + Homocysteine | cytosol | 4.4.1.13, 4.4.1.6, 4.4.1.8 | MAHDIM_00730 or MAHDIM_04655 | -
Selenocystathionine L-homocysteine-lyase (deaminating) | H2O + Selenocystathionine -> Pyruvate + NH3 + Selenohomocysteine | cytosol | 4.4.1.13, 4.4.1.6, 4.4.1.8 | MAHDIM_00730 or MAHDIM_04655 | -
S-Alkyl-L-cysteine alkylthiol-lyase (deaminating) | H2O + H+ + S-Alkyl-L-cysteine -> Pyruvate + NH3 + Alkyl thiol | cytosol | 4.4.1.13, 4.4.1.6, 4.4.1.8 | MAHDIM_00730 or MAHDIM_04655 | -
RS-CH2-CH(NH3+)COO- thiol-lyase (deaminating) | H2O + H+ + S-Aryl-L-cysteine -> Pyruvate + NH3 + RSH | cytosol | 4.4.1.13, 4.4.1.6, 4.4.1.8 | MAHDIM_00730 or MAHDIM_04655 | -
L-cystathionine L-homocysteine-lyase (deaminating; pyruvate-forming) | H2O + (2R)-2-azaniumyl-4-{[(2R)-2-azaniumyl-2-carboxylatoethyl]sulfanyl}butanoate -> Pyruvate + NH3 + Homocysteine | cytosol | 4.4.1.13, 4.4.1.6, 4.4.1.8 | MAHDIM_00730 or MAHDIM_04655 | -

Genes: MAHDIM_00730, MAHDIM_04655, MAHDIM_11165